A KEGG organism pathway
Organism: Mucisphaera calidilacus (Prokaryotes > Bacteria > Planctomycetota > Mucisphaera) (part 5 of 6)
Projected from a reference pathway through KEGG orthologs, so not all of it need apply to this organism.

Further reactions
- Prephenate <=> L-Arogenate. Oxaloacetate + L-Arogenate <=> L-Aspartate + Prephenate (R01731, EC 2.6.1.57). Catalysed by aromatic-amino-acid transaminase: aspC.
- L-Arogenate <=> L-Phenylalanine. L-Arogenate <=> L-Phenylalanine + H2O + CO2 (R00691, EC 4.2.1.51). Catalysed by chorismate mutase / prephenate dehydratase: pheA.
- UDP-glucuronate <=> UDP-D-xylose. UDP-glucuronate <=> UDP-D-xylose + CO2 (R01384, EC 4.1.1.35). Catalysed by UDP-glucuronate decarboxylase: Pan265_24780.
- Starch <=> D-Glucose 1-phosphate. Starch + Orthophosphate <=> Amylose + D-Glucose 1-phosphate (R02111, EC 2.4.1.1). Catalysed by glycogen phosphorylase: malP (Pan265_08020); 4-alpha-glucanotransferase: malQ (Pan265_24450); pullulanase: pulA (Pan265_02320).
- Hexadecanoic acid <=> Palmitoyl-CoA. ATP + Hexadecanoic acid + CoA <=> AMP + Palmitoyl-CoA + Diphosphate (R01280, EC 6.2.1.3). Catalysed by long-chain-fatty-acid---CoA ligase: lcfB (Pan265_27630).
- Ubiquinone + NADH + H+ => Ubiquinol + NAD+. Ubiquinone + NADH + H+ + 4 H+ <=> Ubiquinol + NAD+ + 4 H+ (R11945, EC 7.1.1.2). Catalysed by NADH-quinone oxidoreductase subunit A: ndhC (Pan265_09700); NADH-quinone oxidoreductase subunit B: nqo6 (Pan265_11920); NADH-quinone oxidoreductase subunit C: nuoC1 (Pan265_14260); NADH-quinone oxidoreductase subunit D: nqo4 (Pan265_14500); NADH-quinone oxidoreductase subunit E: nqo2 (Pan265_14490); NADH-quinone oxidoreductase subunit F: nqo1 (Pan265_14470); NADH-quinone oxidoreductase subunit G: nqo3 (Pan265_11280); NADH-quinone oxidoreductase subunit H: nqo8 (Pan265_14630); NADH-quinone oxidoreductase subunit I: nuoI (Pan265_20690); NADH-quinone oxidoreductase subunit J: nuoJ (Pan265_11260); NADH-quinone oxidoreductase subunit K: nuoK (Pan265_11250); NADH-quinone oxidoreductase subunit L: nuoL (Pan265_11240); NADH-quinone oxidoreductase subunit M: nuoM (Pan265_11230); NADH-quinone oxidoreductase subunit N: nuoN (Pan265_11220).
- D-Ribose 5-phosphate <=> 5-Phospho-alpha-D-ribose 1-diphosphate. ATP + D-Ribose 5-phosphate <=> AMP + 5-Phospho-alpha-D-ribose 1-diphosphate (R01049, EC 2.7.6.1). Catalysed by ribose-phosphate pyrophosphokinase: prs (Pan265_06910).
- 2-Oxoadipate <=> Glutaryl-CoA. 2-Oxoadipate + CoA + NAD+ <=> Glutaryl-CoA + CO2 + NADH + H+ (R01933, EC 1.2.1.-). Catalysed by dihydrolipoyl dehydrogenase: lpd_1, lpd_2; 2-oxoglutarate dehydrogenase E2 component (dihydrolipoamide succinyltransferase): sucB.
- Malonyl-[acyl-carrier protein] + Hexadecanoyl-[acp] <=> 3-Oxostearoyl-[acp]. Hexadecanoyl-[acp] + Malonyl-[acyl-carrier protein] <=> 3-Oxostearoyl-[acp] + Acyl-carrier protein + CO2 (R07762, EC 2.3.1.179). Catalysed by 3-oxoacyl-[acyl-carrier-protein] synthase II: fabF_1, fabF_2, fabF_3, fabF_4.
- 3-Oxostearoyl-[acp] <=> (3R)-3-Hydroxyoctadecanoyl-[acyl-carrier protein]. 3-Oxostearoyl-[acp] + NADPH + H+ <=> (3R)-3-Hydroxyoctadecanoyl-[acyl-carrier protein] + NADP+ (R07763, EC 1.1.1.100). Catalysed by 3-oxoacyl-[acyl-carrier protein] reductase: fabG_1, Pan265_11310.
- (3R)-3-Hydroxyoctadecanoyl-[acyl-carrier protein] <=> (2E)-Octadecenoyl-[acp]. (3R)-3-Hydroxyoctadecanoyl-[acyl-carrier protein] <=> (2E)-Octadecenoyl-[acp] + H2O (R07764, EC 2.3.1.-, 4.2.1.-). Catalysed by 3-hydroxyacyl-[acyl-carrier-protein] dehydratase: fabZ_1, fabZ_2, fabZ_3.
- (2E)-Octadecenoyl-[acp] <=> Octadecanoyl-[acyl-carrier protein]. (2E)-Octadecenoyl-[acp] + NADH + H+ <=> Octadecanoyl-[acyl-carrier protein] + NAD+ (R07765, EC 1.3.1.9). Catalysed by enoyl-[acyl-carrier protein] reductase I: fabI.
- CoA <=> Acyl-carrier protein. CoA + Apo-[acyl-carrier protein] <=> Adenosine 3',5'-bisphosphate + Acyl-carrier protein (R01625, EC 2.7.8.7). Catalysed by holo-[acyl-carrier protein] synthase: acpS (Pan265_11330).
- Propanoyl-CoA <=> Propanoyl phosphate. Propanoyl-CoA + Orthophosphate <=> Propanoyl phosphate + CoA (R00921, EC 2.3.1.8). Catalysed by putative phosphotransacetylase: pduL.
- Propanoyl-CoA <=> Succinyl-CoA. Propanoyl-CoA + Succinate <=> Succinyl-CoA + Propanoate (R11773, EC 2.8.3.27). Catalysed by propionyl-CoA:succinyl-CoA transferase: scpC (Pan265_26710).
- L-Glutamate <=> L-Glutamine. L-Glutamine + H2O <=> L-Glutamate + Ammonia (R00256, EC 3.5.1.2, 6.3.5.5). Catalysed by carbamoyl-phosphate synthase large subunit: carB; carbamoyl-phosphate synthase small subunit: carA; phosphoribosylformylglycinamidine synthase subunit PurQ / glutaminase: purQ.
- 2-Oxoglutarate <=> L-Glutamate. 2 L-Glutamate + NADP+ <=> L-Glutamine + 2-Oxoglutarate + NADPH + H+ (R00114, EC 1.4.1.13). Catalysed by glutamate synthase (NADPH) small chain: gltB_1.
- 2-Oxoglutarate <=> L-Glutamate. L-Glutamate + NAD+ + H2O <=> 2-Oxoglutarate + Ammonia + NADH + H+ (R00243, EC 1.4.1.3). Catalysed by glutamate dehydrogenase (NAD(P)+): gdhA_2.
- (4R)-4-Hydroxy-2-oxoglutarate <=> L-erythro-4-Hydroxyglutamate. D-Aspartate + (4R)-4-Hydroxy-2-oxoglutarate <=> Oxaloacetate + L-erythro-4-Hydroxyglutamate (R05053, EC 2.6.1.21). Catalysed by D-alanine transaminase: dat (Pan265_24470).
- Acetate <=> Acetyl adenylate. ATP + Acetate <=> Diphosphate + Acetyl adenylate (R00316, EC 6.2.1.1). Catalysed by acetyl-CoA synthetase: acsA.
- Acetyl adenylate <=> Acetyl-CoA. Acetyl adenylate + CoA <=> AMP + Acetyl-CoA (R00236, EC 6.2.1.1). Catalysed by acetyl-CoA synthetase: acsA.
- alpha-D-Ribose 1,2-cyclic phosphate 5-phosphate <=> D-Ribose 1,5-bisphosphate. alpha-D-Ribose 1,2-cyclic phosphate 5-phosphate + H2O <=> D-Ribose 1,5-bisphosphate (R10205, EC 3.1.4.55). Catalysed by phosphoribosyl 1,2-cyclic phosphate phosphodiesterase: phnP (Pan265_14580).
- (S)-Lactate <=> (R)-Lactate (R01450, EC 5.1.2.1). Catalysed by lactate racemase: Pan265_04660.
- Acetyl phosphate <=> Acetate. Acetyl phosphate + H2O <=> Acetate + Orthophosphate (R00317, EC 3.6.1.7). Catalysed by acylphosphatase: acyP (Pan265_28470).
- Pyruvate <=> (S)-Lactate. (S)-Lactate + NAD+ <=> Pyruvate + NADH + H+ (R00703, EC 1.1.1.27). Catalysed by L-lactate dehydrogenase: ldh (Pan265_18670).
- Pyruvate <=> (R)-Lactate. (R)-Lactate + NAD+ <=> Pyruvate + NADH + H+ (R00704, EC 1.1.1.28). Catalysed by D-lactate dehydrogenase: ldhA (Pan265_05220).
- Pyruvate <=> L-Cysteine. L-Cysteine + H2O <=> Hydrogen sulfide + Pyruvate + Ammonia (R00782, EC 4.4.1.13). Catalysed by cysteine-S-conjugate beta-lyase: metB.
- L-Cystine <=> Thiocysteine. L-Cystine + H2O <=> Pyruvate + Ammonia + Thiocysteine (R02408, EC 4.4.1.13). Catalysed by cysteine-S-conjugate beta-lyase: metB.
- Pyruvate <=> D-Alanine. D-Alanine + 2-Oxoglutarate <=> Pyruvate + D-Glutamate (R01148, EC 2.6.1.21). Catalysed by D-alanine transaminase: dat.
- D-Alanine <=> D-Alanyl-D-alanine. ATP + 2 D-Alanine <=> ADP + Orthophosphate + D-Alanyl-D-alanine (R01150, EC 6.3.2.4). Catalysed by D-alanine-D-alanine ligase: ddl (Pan265_28410).
- Pyruvate <=> D-Alanine. D-Amino acid + Pyruvate <=> 2-Oxo acid + D-Alanine (R01344, EC 2.6.1.21). Catalysed by D-alanine transaminase: dat.
- D-Cysteine <=> Pyruvate. D-Cysteine + H2O <=> Hydrogen sulfide + Ammonia + Pyruvate (R01874, EC 4.4.1.15). Catalysed by D-cysteine desulfhydrase: cuyA (Pan265_06250).
- L-Cysteine + [Enzyme]-cysteine <=> [Enzyme]-S-sulfanylcysteine. [Enzyme]-cysteine + L-Cysteine <=> [Enzyme]-S-sulfanylcysteine + L-Alanine (R07460, EC 2.8.1.7). Catalysed by cysteine desulfurase: nifS (Pan265_25750), iscS (Pan265_28840).
- Phosphoenolpyruvate <=> Pyruvate. Nucleoside triphosphate + Pyruvate <=> NDP + Phosphoenolpyruvate (R02320, EC 2.7.1.40). Catalysed by pyruvate kinase: pyk.
- Oxaloacetate <=> L-Aspartate. L-Aspartate + H2O + Oxygen <=> Oxaloacetate + Ammonia + Hydrogen peroxide (R00357, EC 1.4.3.16). Catalysed by L-aspartate oxidase: nadB.
- Oxaloacetate <=> Pyruvate. Oxaloacetate + 2 Sodium cation <=> Pyruvate + CO2 + 2 Sodium cation (R12212, EC 7.2.4.2). Catalysed by oxaloacetate decarboxylase (Na+ extruding) subunit alpha: Pan265_22190; carboxybiotin decarboxylase: gcdB (Pan265_26690).
- Glyoxylate <=> Glycolate. Glycolate + NAD+ <=> Glyoxylate + NADH + H+ (R00717, EC 1.1.1.29). Catalysed by glycerate dehydrogenase: Pan265_12100.
- 2-Oxoglutarate <=> Succinyl-CoA. 2-Oxoglutarate + CoA + NAD+ <=> Succinyl-CoA + CO2 + NADH + H+ (R08549, EC 1.2.1.105). Catalysed by 2-oxoglutarate dehydrogenase E1 component: sucA; dihydrolipoyl dehydrogenase: lpd_1, lpd_2; 2-oxoglutarate dehydrogenase E2 component (dihydrolipoamide succinyltransferase): sucB.
- D-Glutamate <=> D-Glutamine. D-Glutamine + H2O <=> D-Glutamate + Ammonia (R01579, EC 3.5.1.2). Catalysed by phosphoribosylformylglycinamidine synthase subunit PurQ / glutaminase: purQ.
- D-Phenylalanine <=> Phenylpyruvate. D-Phenylalanine + 2-Oxoglutarate <=> Phenylpyruvate + D-Glutamate (R01582, EC 2.6.1.21). Catalysed by D-alanine transaminase: dat.
- Mandelonitrile <=> Prunasin. Prunasin + H2O <=> Mandelonitrile + D-Glucose (R02558, EC 3.2.1.21). Catalysed by beta-glucosidase: xyl3A (Pan265_18940); beta-glucosidase: bglA (Pan265_13620).
- Prunasin <=> Amygdalin. Prunasin + D-Glucose <=> Amygdalin + H2O (R02985, EC 3.2.1.21). Catalysed by beta-glucosidase: xyl3A; beta-glucosidase: bglA.
- Isoquercitrin <=> Rutin. Rutin + H2O <=> Isoquercitrin + beta-L-Rhamnose (R13063, EC 3.2.1.40). Catalysed by alpha-L-rhamnosidase: Pan265_13060.
- Quercetin <=> Isoquercitrin. Isoquercitrin + H2O <=> Quercetin + beta-D-Glucose (R13065, EC 3.2.1.21). Catalysed by beta-glucosidase: xyl3A; beta-glucosidase: bglA.
- Itaconate <=> Itaconyl-CoA. ATP + Itaconate + CoA <=> ADP + Orthophosphate + Itaconyl-CoA (R02404, EC 6.2.1.5). Catalysed by succinyl-CoA synthetase alpha subunit: sucD_1; succinyl-CoA synthetase beta subunit: sucC.
- D-Fructose 6-phosphate <=> D-Fructose 1,6-bisphosphate. Diphosphate + D-Fructose 6-phosphate <=> Orthophosphate + D-Fructose 1,6-bisphosphate (R00764, EC 2.7.1.90). Catalysed by ATP-dependent phosphofructokinase / diphosphate-dependent phosphofructokinase: pfp_2.
- D-Ribulose 5-phosphate <=> D-Ribulose. ATP + D-Ribulose <=> ADP + D-Ribulose 5-phosphate (R01526, EC 2.7.1.16). Catalysed by L-ribulokinase: araB_2 (Pan265_13340), araB_3 (Pan265_25190).
- GDP <=> GTP. GTP + Pyruvate <=> GDP + Phosphoenolpyruvate (R00430, EC 2.7.1.40). Catalysed by pyruvate kinase: pyk.
- GTP <=> 3',5'-Cyclic GMP. GTP <=> 3',5'-Cyclic GMP + Diphosphate (R00434, EC 4.6.1.1). Catalysed by adenylate cyclase: cyaA (Pan265_06230); adenylate cyclase, class 2: Pan265_09940.
- Guanine <=> GMP. GMP + Diphosphate <=> Guanine + 5-Phospho-alpha-D-ribose 1-diphosphate (R01229, EC 2.4.2.8). Catalysed by hypoxanthine phosphoribosyltransferase: hpt (Pan265_22890).
- Xanthine <=> Xanthosine 5'-phosphate. Xanthosine 5'-phosphate + Diphosphate <=> Xanthine + 5-Phospho-alpha-D-ribose 1-diphosphate (R02142, EC 2.4.2.8). Catalysed by hypoxanthine phosphoribosyltransferase: hpt.
- Xanthosine 5'-phosphate <=> Xanthosine. Xanthosine 5'-phosphate + H2O <=> Xanthosine + Orthophosphate (R02719, EC 3.1.3.5). Catalysed by 5'-nucleotidase / UDP-sugar diphosphatase: yfkN.
- dGTP <=> dGMP. dGTP + H2O <=> dGMP + Diphosphate (R01855, EC 3.6.1.-). Catalysed by XTP/dITP diphosphohydrolase: Pan265_24690.
- Deoxyguanosine <=> dGMP. dGMP + H2O <=> Deoxyguanosine + Orthophosphate (R01968, EC 3.1.3.5). Catalysed by 5'-nucleotidase / UDP-sugar diphosphatase: yfkN.
- Dihydrofolate <=> Folate. Dihydrofolate + NAD+ <=> Folate + NADH + H+ (R02235, EC 1.5.1.3). Catalysed by dihydrofolate reductase: dhfrIII.
- Folate <=> Tetrahydrofolate. Tetrahydrofolate + 2 NAD+ <=> Folate + 2 NADH + 2 H+ (R00937, EC 1.5.1.3). Catalysed by dihydrofolate reductase: dhfrIII.
- Tetrahydrofolate <=> 10-Formyltetrahydrofolate. 10-Formyltetrahydrofolate + H2O <=> Formate + Tetrahydrofolate (R00944, EC 3.5.1.10). Catalysed by formyltetrahydrofolate deformylase: purU (Pan265_18540).
- Folinic acid <=> 5,10-Methenyltetrahydrofolate. ATP + Folinic acid + H+ <=> ADP + Orthophosphate + 5,10-Methenyltetrahydrofolate (R02301, EC 6.3.3.2). Catalysed by 5-formyltetrahydrofolate cyclo-ligase: Pan265_20610.
- Tetrahydrofolate <=> 10-Formyltetrahydrofolate. L-Methionyl-tRNA + 10-Formyltetrahydrofolate <=> Tetrahydrofolate + N-Formylmethionyl-tRNA (R03940, EC 2.1.2.9). Catalysed by methionyl-tRNA formyltransferase: fmt (Pan265_12240).
- Tetrahydrofolate <=> 5,10-Methenyltetrahydrofolate. 5'-Phosphoribosylglycinamide + 5,10-Methenyltetrahydrofolate + H2O <=> 5'-Phosphoribosyl-N-formylglycinamide + Tetrahydrofolate (R04326, EC 2.1.2.2). Catalysed by phosphoribosylglycinamide formyltransferase 1: purN.
- Folate <=> Tetrahydrofolate. Tetrahydrofolate + 2 NADP+ <=> Folate + 2 NADPH + 2 H+ (R00940, EC 1.5.1.3). Catalysed by dihydrofolate reductase: dhfrIII.
- Dihydrofolate <=> Folate. Dihydrofolate + NADP+ <=> Folate + NADPH + H+ (R02236, EC 1.5.1.3). Catalysed by dihydrofolate reductase: dhfrIII.
- L-Methionine <=> Methanethiol. O-Acetyl-L-homoserine + Methanethiol <=> L-Methionine + Acetate (R00651, EC 2.5.1.49). Catalysed by O-acetylhomoserine (thiol)-lyase: mdeA (Pan265_10490).
- Adenylyl sulfate <=> P1,P4-Bis(5'-adenosyl)tetraphosphate. Adenylyl sulfate + ATP <=> Sulfate + P1,P4-Bis(5'-adenosyl)tetraphosphate (R01618, EC 2.7.7.53). Catalysed by ATP adenylyltransferase: Pan265_14180.
- Adenosine <=> Adenine. Adenosine + Orthophosphate <=> Adenine + alpha-D-Ribose 1-phosphate (R01561, EC 2.4.2.1). Catalysed by purine-nucleoside/S-methyl-5'-thioadenosine phosphorylase / adenosine deaminase: yfiH.
- AMP <=> Adenine. AMP + Diphosphate <=> Adenine + 5-Phospho-alpha-D-ribose 1-diphosphate (R00190, EC 2.4.2.7). Catalysed by adenine phosphoribosyltransferase: apt (Pan265_27740).
- P1,P4-Bis(5'-adenosyl)tetraphosphate <=> ADP. ADP + ATP <=> Orthophosphate + P1,P4-Bis(5'-adenosyl)tetraphosphate (R00126, EC 2.7.7.53). Catalysed by ATP adenylyltransferase: Pan265_14180.
- ATP <=> 3',5'-Cyclic AMP. ATP <=> 3',5'-Cyclic AMP + Diphosphate (R00089, EC 4.6.1.1). Catalysed by adenylate cyclase: cyaA; adenylate cyclase, class 2: Pan265_09940.
- 3',5'-Cyclic AMP <=> AMP. 3',5'-Cyclic AMP + H2O <=> AMP (R00191, EC 3.1.4.53). Catalysed by 3',5'-cyclic-AMP phosphodiesterase: Pan265_08100.
- dATP <=> dADP. dATP + Pyruvate <=> dADP + Phosphoenolpyruvate (R01138, EC 2.7.1.40). Catalysed by pyruvate kinase: pyk.
- dADP <=> dAMP. ATP + dAMP <=> ADP + dADP (R01547, EC 2.7.4.3). Catalysed by adenylate kinase: Pan265_17880, adk.
- dAMP <=> Deoxyadenosine. dAMP + H2O <=> Deoxyadenosine + Orthophosphate (R02088, EC 3.1.3.5). Catalysed by 5'-nucleotidase / UDP-sugar diphosphatase: yfkN.
- S-Methyl-5-thio-D-ribulose 1-phosphate <=> S-Methyl-1-thio-D-xylulose 5-phosphate (R12718, EC 5.3.3.23). Catalysed by S-methyl-5-thioribulose 1-phosphate isomerase: mtnW (Pan265_23960).
- Cob(I)yrinate a,c diamide <=> Adenosyl cobyrinate a,c diamide. Cob(I)yrinate a,c diamide + ATP <=> Adenosyl cobyrinate a,c diamide + Triphosphate (R05220, EC 2.5.1.17). Catalysed by cob(I)alamin adenosyltransferase: yvqK.
- 1-(5'-Phosphoribosyl)-5-amino-4-imidazolecarboxamide <=> 5-Amino-4-imidazolecarboxyamide. 1-(5'-Phosphoribosyl)-5-amino-4-imidazolecarboxamide + Diphosphate <=> 5-Amino-4-imidazolecarboxyamide + 5-Phospho-alpha-D-ribose 1-diphosphate (R04378, EC 2.4.2.7). Catalysed by adenine phosphoribosyltransferase: apt.
- IMP <=> Hypoxanthine. IMP + Diphosphate <=> Hypoxanthine + 5-Phospho-alpha-D-ribose 1-diphosphate (R01132, EC 2.4.2.8). Catalysed by hypoxanthine phosphoribosyltransferase: hpt.
- Dimethylallyl diphosphate <=> tRNA containing 6-isopentenyladenosine. Dimethylallyl diphosphate + tRNA adenine <=> Diphosphate + tRNA containing 6-isopentenyladenosine (R01122, EC 2.5.1.75). Catalysed by tRNA dimethylallyltransferase: miaA (Pan265_23520).
- alpha-D-Glucose <=> D-Fructose (R00878, EC 5.3.1.5). Catalysed by xylose isomerase: xylA_2 (Pan265_20990).
- D-Fructose <=> D-Fructose 6-phosphate. ATP + D-Fructose <=> ADP + D-Fructose 6-phosphate (R00760, EC 2.7.1.4). Catalysed by fructokinase: kdgK_1 (Pan265_13910).
- D-Fructose <=> D-Fructose 1-phosphate. ATP + D-Fructose <=> ADP + D-Fructose 1-phosphate (R00866, EC 2.7.1.3). Catalysed by ketohexokinase: Pan265_22220.
- D-Fructose 1-phosphate <=> Glycerone phosphate. D-Fructose 1-phosphate <=> Glycerone phosphate + D-Glyceraldehyde (R02568, EC 4.1.2.13). Catalysed by fructose-bisphosphate aldolase, class II: fba.
- D-Fructose <=> D-Fructose 1-phosphate. Protein N(pi)-phospho-L-histidine + D-Fructose <=> Protein histidine + D-Fructose 1-phosphate (R03232, EC 2.7.1.202). Catalysed by fructose PTS system EIIA component: manP_2 (Pan265_10160).
- beta-D-Glucose <=> beta-D-Glucose 6-phosphate. ATP + beta-D-Glucose <=> ADP + beta-D-Glucose 6-phosphate (R01600, EC 2.7.1.2). Catalysed by glucokinase: glcK, nagK.
- CTP <=> CMP. CTP + H2O <=> CMP + Diphosphate (R00515, EC 3.6.1.-). Catalysed by nucleoside triphosphate pyrophosphatase: yhdE (Pan265_00540).
- CMP <=> Cytidine. CMP + H2O <=> Cytidine + Orthophosphate (R00511, EC 3.1.3.5). Catalysed by 5'-nucleotidase / UDP-sugar diphosphatase: yfkN.
- Uracil <=> Cytosine. Cytosine + H2O <=> Uracil + Ammonia (R00974, EC 3.5.4.1). Catalysed by cytosine/creatinine deaminase: tadA_2 (Pan265_22610).
- CDP <=> CMP. ATP + CMP <=> ADP + CDP (R00512, EC 2.7.4.25). Catalysed by CMP/dCMP kinase: cmk (Pan265_12020).
- dCTP <=> dUTP. dCTP + H2O <=> dUTP + Ammonia (R02325, EC 3.5.4.13). Catalysed by dCTP deaminase: dcd (Pan265_06540).
- dUDP <=> dUMP. ATP + dUMP <=> ADP + dUDP (R02098, EC 2.7.4.9). Catalysed by dTMP kinase: tmk.
- Glutaconyl-1-CoA <=> Crotonoyl-CoA. Glutaconyl-1-CoA <=> Crotonoyl-CoA + CO2 (R03028, EC 1.3.8.6, 7.2.4.5). Catalysed by carboxybiotin decarboxylase: gcdB.
- D-Lysine <=> 6-Amino-2-oxohexanoate. D-Lysine + 2-Oxo acid <=> 6-Amino-2-oxohexanoate + D-Amino acid (R02851, EC 2.6.1.21). Catalysed by D-alanine transaminase: dat.
- L-Serine <=> 5,10-Methylenetetrahydromethanopterin. L-Serine + 5,6,7,8-Tetrahydromethanopterin <=> 5,10-Methylenetetrahydromethanopterin + Glycine + H2O (R09099, EC 2.1.2.1). Catalysed by glycine hydroxymethyltransferase: glyA.
- Chitobiose <=> N-Acetyl-D-glucosamine. Chitobiose + H2O <=> 2 N-Acetyl-D-glucosamine (R00022, EC 3.2.1.52). Catalysed by beta-N-acetylhexosaminidase: ybbD (Pan265_24640); hexosaminidase: exo_I_2.
- Uroporphyrinogen I <=> Coproporphyrinogen I. Uroporphyrinogen I <=> Coproporphyrinogen I + 4 CO2 (R04972, EC 4.1.1.37). Catalysed by uroporphyrinogen decarboxylase: Pan265_02130, Pan265_12840.
- Heme <=> Heme O. Heme + H2O + trans,trans-Farnesyl diphosphate <=> Heme O + Diphosphate (R07411, EC 2.5.1.141). Catalysed by heme o synthase: ctaB (Pan265_07030).
- Heme O <=> Heme A. Heme O + H2O + 2 Acceptor <=> Heme A + 2 Reduced acceptor (R07412, EC 1.17.99.9). Catalysed by heme a synthase: ctaA (Pan265_07040).
- Hydroxyproline <=> L-1-Pyrroline-3-hydroxy-5-carboxylate. Hydroxyproline + NAD+ <=> L-1-Pyrroline-3-hydroxy-5-carboxylate + NADH + H+ (R03291, EC 1.5.1.2). Catalysed by pyrroline-5-carboxylate reductase: proC.
- Hydroxyproline <=> L-1-Pyrroline-3-hydroxy-5-carboxylate. Hydroxyproline + NADP+ <=> L-1-Pyrroline-3-hydroxy-5-carboxylate + NADPH + H+ (R03293, EC 1.5.1.2). Catalysed by pyrroline-5-carboxylate reductase: proC.
- UMP <=> UTP. UTP + H2O <=> UMP + Diphosphate (R00662, EC 3.6.1.-). Catalysed by nucleoside triphosphate pyrophosphatase: yhdE.
- UMP <=> Uridine. UMP + H2O <=> Uridine + Orthophosphate (R00963, EC 3.1.3.5). Catalysed by 5'-nucleotidase / UDP-sugar diphosphatase: yfkN.
- UMP <=> Uracil. UMP + Diphosphate <=> Uracil + 5-Phospho-alpha-D-ribose 1-diphosphate (R00966, EC 2.4.2.9). Catalysed by uracil phosphoribosyltransferase: upp (Pan265_21450).
- Thiamin diphosphate <=> Thiamin triphosphate. Thiamin diphosphate + ADP <=> Thiamin triphosphate + AMP (R11319, EC 2.7.4.3). Catalysed by adenylate kinase: Pan265_17880, adk.
- D-Tagaturonate <=> D-Fructuronate (R11624, EC 5.1.2.7). Catalysed by tagaturonate epimerase: Pan265_13310.
- 4-Hydroxybenzaldehyde <=> 4-Cresol. 4-Cresol + 4 Oxidized azurin + H2O <=> 4-Hydroxybenzaldehyde + 4 Reduced azurin + 4 H+ (R02675, EC 1.17.9.1). Catalysed by 4-cresol dehydrogenase (hydroxylating) flavoprotein subunit: pchF (Pan265_01410).
- 2-Polyprenyl-6-methoxy-1,4-benzoquinone <=> 2-Polyprenyl-3-methyl-6-methoxy-1,4-benzoquinone. 2-Polyprenyl-6-methoxy-1,4-benzoquinone + S-Adenosyl-L-methionine <=> 2-Polyprenyl-3-methyl-6-methoxy-1,4-benzoquinone + S-Adenosyl-L-homocysteine (R08774). Catalysed by demethylmenaquinone methyltransferase / 2-methoxy-6-polyprenyl-1,4-benzoquinol methylase: ubiE_3.
- Links Ubiquinol and Ubiquinone. 2 Ubiquinol + Oxygen + 4 H+ <=> 2 Ubiquinone + 2 H2O + 4 H+ (R11325, EC 7.1.1.7). Catalysed by cytochrome bd ubiquinol oxidase subunit I: cydA (Pan265_09590); cytochrome bd ubiquinol oxidase subunit II: cydB (Pan265_09580).
- meso-2,6-Diaminoheptanedioate <=> UDP-N-acetylmuramoyl-L-alanyl-gamma-D-glutamyl-meso-2,6-diaminopimelate. ATP + UDP-N-acetylmuramoyl-L-alanyl-D-glutamate + meso-2,6-Diaminoheptanedioate <=> ADP + Orthophosphate + UDP-N-acetylmuramoyl-L-alanyl-gamma-D-glutamyl-meso-2,6-diaminopimelate (R02788, EC 6.3.2.13). Catalysed by UDP-N-acetylmuramoyl-L-alanyl-D-glutamate--2,6-diaminopimelate ligase: murE (Pan265_26600).
- UDP-N-acetylmuramoyl-L-alanyl-gamma-D-glutamyl-meso-2,6-diaminopimelate <=> UDP-N-acetylmuramoyl-L-alanyl-D-glutamyl-6-carboxy-L-lysyl-D-alanyl-D-alanine. ATP + UDP-N-acetylmuramoyl-L-alanyl-gamma-D-glutamyl-meso-2,6-diaminopimelate + D-Alanyl-D-alanine <=> ADP + Orthophosphate + UDP-N-acetylmuramoyl-L-alanyl-D-glutamyl-6-carboxy-L-lysyl-D-alanyl-D-alanine (R04617, EC 6.3.2.10). Catalysed by UDP-N-acetylmuramoyl-tripeptide--D-alanyl-D-alanine ligase: murF (Pan265_26590).
- UDP-N-acetylmuramoyl-L-alanyl-D-glutamyl-6-carboxy-L-lysyl-D-alanyl-D-alanine <=> Undecaprenyl-diphospho-N-acetylmuramoyl-L-alanyl-D-glutamyl-meso-2,6-diaminopimeloyl-D-alanyl-D-alanine. UDP-N-acetylmuramoyl-L-alanyl-D-glutamyl-6-carboxy-L-lysyl-D-alanyl-D-alanine + di-trans,poly-cis-Undecaprenyl phosphate <=> UMP + Undecaprenyl-diphospho-N-acetylmuramoyl-L-alanyl-D-glutamyl-meso-2,6-diaminopimeloyl-D-alanyl-D-alanine (R05630, EC 2.7.8.13). Catalysed by phospho-N-acetylmuramoyl-pentapeptide-transferase: mraY (Pan265_26580).
- Undecaprenyl-diphospho-N-acetylmuramoyl-L-alanyl-D-glutamyl-meso-2,6-diaminopimeloyl-D-alanyl-D-alanine <=> Undecaprenyl-diphospho-N-acetylmuramoyl-(N-acetylglucosamine)-L-alanyl-D-glutamyl-meso-2,6-diaminopimeloyl-D-alanyl-D-alanine. Undecaprenyl-diphospho-N-acetylmuramoyl-L-alanyl-D-glutamyl-meso-2,6-diaminopimeloyl-D-alanyl-D-alanine + UDP-N-acetyl-alpha-D-glucosamine <=> Undecaprenyl-diphospho-N-acetylmuramoyl-(N-acetylglucosamine)-L-alanyl-D-glutamyl-meso-2,6-diaminopimeloyl-D-alanyl-D-alanine + UDP (R05032, EC 2.4.1.227). Catalysed by UDP-N-acetylglucosamine--N-acetylmuramyl-(pentapeptide) pyrophosphoryl-undecaprenol N-acetylglucosamine transferase: murG (Pan265_22400).
- Sucrose <=> D-Glucose + D-Fructose. Sucrose + H2O <=> D-Fructose + D-Glucose (R00801, EC 3.2.1.20). Catalysed by alpha-glucosidase: yicI_2 (Pan265_09620), yicI_4 (Pan265_18790).
- Cellobiose <=> D-Glucose. Cellobiose + H2O <=> 2 D-Glucose (R00306, EC 3.2.1.21). Catalysed by beta-glucosidase: xyl3A; beta-glucosidase: bglA.
- Cellobiose <=> D-Glucose 1-phosphate. Cellobiose + Orthophosphate <=> D-Glucose 1-phosphate + D-Glucose (R00952, EC 2.4.1.20). Catalysed by cellobiose phosphorylase: chbP_1 (Pan265_02940).
- Cellulose <=> Cellodextrin. Cellulose + H2O <=> Cellulose + Cellodextrin (R11307, EC 3.2.1.4). Catalysed by endoglucanase: Pan265_15530.
- Cellodextrin <=> Cellobiose. Cellodextrin + (n-2) H2O <=> (n-2) D-Glucose + Cellobiose (R02887, EC 3.2.1.21). Catalysed by beta-glucosidase: xyl3A; beta-glucosidase: bglA.
- Cellodextrin <=> Cellobiose (R11308, EC 3.2.1.4). Catalysed by endoglucanase: Pan265_15530.
- beta-D-Glucoside <=> D-Glucose. beta-D-Glucoside + H2O <=> D-Glucose + ROH (R03527, EC 3.2.1.21). Catalysed by beta-glucosidase: xyl3A; beta-glucosidase: bglA.
- L-Xylulose <=> L-Xylulose 1-phosphate. ATP + L-Xylulose <=> ADP + L-Xylulose 1-phosphate (R01902, EC 2.7.1.5). Catalysed by rhamnulokinase: rhaB (Pan265_04650).
- L-Arabinose <=> L-Ribulose (R01761, EC 5.3.1.4). Catalysed by L-arabinose isomerase: araA_1 (Pan265_13600), araA_2 (Pan265_25210).
- Nicotinate D-ribonucleotide <=> Nicotinate D-ribonucleoside. Nicotinate D-ribonucleotide + H2O <=> Nicotinate D-ribonucleoside + Orthophosphate (R03346, EC 3.1.3.5). Catalysed by 5'-nucleotidase / UDP-sugar diphosphatase: yfkN.
- NAD+ <=> NADP+. ATP + NAD+ <=> ADP + NADP+ (R00104, EC 2.7.1.23). Catalysed by NAD+ kinase: ppnK (Pan265_17730).
- NAD+ <=> NADP+. NADPH + NAD+ <=> NADP+ + NADH (R00112, EC 1.6.1.1). Catalysed by NAD(P) transhydrogenase: sthA (Pan265_16670).
- NAD+ <=> NADP+. NADPH + NAD+ + H+ <=> NADP+ + NADH + H+ (R13176, EC 7.1.1.1). Catalysed by proton-translocating NAD(P)+ transhydrogenase subunit alpha: pntA (Pan265_27100), pntAA (Pan265_27110); proton-translocating NAD(P)+ transhydrogenase subunit beta: pntB (Pan265_27090).
- dGDP <=> dGTP. dGTP + Pyruvate <=> dGDP + Phosphoenolpyruvate (R01858, EC 2.7.1.40). Catalysed by pyruvate kinase: pyk.
- dGDP <=> dGMP. ATP + dGMP <=> ADP + dGDP (R02090, EC 2.7.4.8). Catalysed by guanylate kinase: gmk.
- dCDP <=> dCMP. ATP + dCMP <=> ADP + dCDP (R01665, EC 2.7.4.25). Catalysed by CMP/dCMP kinase: cmk.
- GDP-mannose <=> GDP-L-gulose (R07672, EC 5.1.3.18). Catalysed by GDP-D-mannose 3', 5'-epimerase: gerKI.
- GDP-L-gulose <=> GDP-L-galactose (R07673, EC 5.1.3.-). Catalysed by GDP-D-mannose 3', 5'-epimerase: gerKI.
- L-Alanine <=> Pyruvate. L-Alanine + NAD+ + H2O <=> Pyruvate + Ammonia + NADH + H+ (R00396, EC 1.4.1.1). Catalysed by alanine dehydrogenase: ald (Pan265_02260).
- L-Alanine <=> D-Alanine (R00401, EC 5.1.1.1). Catalysed by alanine racemase: alr1 (Pan265_21170).
- D-Arginine <=> 5-Guanidino-2-oxopentanoate. D-Arginine + 2-Oxo acid <=> 5-Guanidino-2-oxopentanoate + D-Amino acid (R02924, EC 2.6.1.21). Catalysed by D-alanine transaminase: dat.
- Indole <=> L-Tryptophan. L-Serine + Indole <=> L-Tryptophan + H2O (R00674, EC 4.2.1.20). Catalysed by tryptophan synthase alpha chain: trpA; tryptophan synthase beta chain: trpB_1; tryptophan synthase beta chain: trpB_2.
- Pyridoxal phosphate <=> Pyridoxamine phosphate. Pyridoxamine phosphate + H2O + Oxygen <=> Pyridoxal phosphate + Ammonia + Hydrogen peroxide (R00277, EC 1.4.3.5). Catalysed by pyridoxamine 5'-phosphate oxidase: pdxH.
- D-Gluconic acid <=> 6-Phospho-D-gluconate. ATP + D-Gluconic acid <=> ADP + 6-Phospho-D-gluconate (R01737, EC 2.7.1.12). Catalysed by gluconokinase: gntK (Pan265_24230).
- 2-Dehydro-3-deoxy-D-gluconate <=> (4S)-4,6-Dihydroxy-2,5-dioxohexanoate. 2-Dehydro-3-deoxy-D-gluconate + NAD+ <=> (4S)-4,6-Dihydroxy-2,5-dioxohexanoate + NADH + H+ (R01542, EC 1.1.1.127). Catalysed by 2-dehydro-3-deoxy-D-gluconate 5-dehydrogenase: kduD_1 (Pan265_12960).
- O-Phospho-L-serine <=> L-Cysteine. O-Phospho-L-serine + Hydrogen sulfide <=> L-Cysteine + Orthophosphate (R07274, EC 2.5.1.47). Catalysed by cysteine synthase: cysK.
- dTTP <=> dTMP. dTTP + H2O <=> dTMP + Diphosphate (R11323, EC 3.6.1.-). Catalysed by nucleoside triphosphate pyrophosphatase: yhdE.
- Thymidine <=> dTMP. dTMP + H2O <=> Thymidine + Orthophosphate (R01569, EC 3.1.3.5). Catalysed by 5'-nucleotidase / UDP-sugar diphosphatase: yfkN.
- 7,8-Diaminononanoate <=> 8-Amino-7-(carboxyamino)nonanoate. 7,8-Diaminononanoate + CO2 <=> 8-Amino-7-(carboxyamino)nonanoate (R12933, EC 6.3.3.3). Catalysed by dethiobiotin synthetase: bioD1.

The pathway described above: Metabolic pathways - Mucisphaera calidilacus
KEGG pathway mcad01100
